One subsystem of Oscillatoria-nigro-viridis (paromita98/RECONSTRUCTION-OF-GENOME-SCALE-METABOLIC-MODEL), a genome-scale metabolic model of an organism or community that the file does not name: 4 reactions and 1 gene.

reaction | equation | compartment | EC | gene rule | PMID
10-Formyltetrahydrofolate:L-glutamate ligase (ADP-forming) | ATP + L-Glutamate + 10-Formyltetrahydrofolate → Phosphate + H+ + ADP + 10-Formyl-THF-L-glutamate | cytosol | 6.3.2.12 | NC_019729_1_3602541_3603788 | -
2-amino-4-hydroxy-6-hydroxymethyl-7,8-dihydropteridine:4-aminobenzoate 2-amino-4-hydroxydihydropteridine-6-methenyltransferase | ABEE + 6-hydroxymethyl dihydropterin → H2O + Dihydropteroate | cytosol | 2.5.1.15 | - | -
7,8-dihydropteroate:L-glutamate ligase (ADP-forming) | ATP + L-Glutamate + Dihydropteroate → Phosphate + H+ + ADP + Dihydrofolate | cytosol | 6.3.2.12 | NC_019729_1_3602541_3603788 | -
2-amino-4-hydroxy-6-hydroxymethyl-7,8-dihydropteridine-diphosphate:4-aminobenzoate 2-amino-4-hydroxydihydropteridine-6-methenyltransferase | ABEE + 2-Amino-4-hydroxy-6-hydroxymethyl-7-8-dihydropteridinediphosphate → PPi + H+ + Dihydropteroate | cytosol | 2.5.1.15 | - | -

Subsystem: tetrahydrofolate biosynthesis II